Lactobacillus paracasei subsp. tolerans Lpl14 (Tjmoutinho/Lactobacillus), a genome-scale metabolic model of Lacticaseibacillus paracasei subsp. tolerans Lpl14: subsystems with one or two reactions
The model file names no subsystems; reactions are grouped by the subsystem or pathway that their identifiers have in BiGG, VMH, KEGG or MetaCyc, so a group may be only a fragment of its pathway.

- H2O + Isochorismate → Pyruvate + 2,3-Dihydroxy-2,3-dihydrobenzoate in the cytosol. Isochorismate pyruvate-hydrolase (EC 3.3.2.1), encoded by 1256229_._3_._peg_._611.
Subsystem: Biosynthesis of siderophore group nonribosomal peptides

- H2O + NAD + trans-2-Methyl-5-isopropylhexa-2,5-dienal ⇌ NADH + 2 H+ + trans-2-Methyl-5-isopropylhexa-2,5-dienoic acid in the cytosol. trans-2-Methyl-5-isopropylhexa-2,5-dienal dehydrogenase (EC 1.2.1.-), encoded by 1256229_._3_._peg_._214.
- H2O + NAD + cis-2-Methyl-5-isopropylhexa-2,5-dienal ⇌ NADH + 2 H+ + cis-2-Methyl-5-isopropylhexa-2,5-dienoic acid in the cytosol. cis-2-Methyl-5-isopropylhexa-2,5-dienal dehydrogenase (EC 1.2.1.-), encoded by 1256229_._3_._peg_._214.
Subsystem: Limonene and pinene degradation

- S-Ribosylhomocysteine → Homocysteine + 4-5-dihydroxy-2-3-pentanedione in the cytosol. S-ribosylhomocysteine lyase (EC 4.4.1.21), encoded by 1256229_._3_._peg_._394.
Subsystem: S-adenosyl-L-methionine cycle I

- H2O + H+ + Guanosine ⇌ NH3 + Xanthosine in the cytosol. Guanosine aminohydrolase (EC 3.5.4.15), encoded by 1256229_._3_._peg_._1725.
Subsystem: superpathway of purines degradation in plants

- Glycerol-3-phosphate + Ubiquinone-8 → Glycerone-phosphate + Ubiquinol-8 in the cytosol. sn-glycerol 3-phosphate:ubiquinone-8 oxidoreductase (EC 1.1.5.3, 1.1.99.5), encoded by 1256229_._3_._peg_._1255.
- Glycerol-3-phosphate + 2-Demethylmenaquinone 8 ⇌ Glycerone-phosphate + 2-Demethylmenaquinol 8 in the cytosol. anaerobic glycerol-3-phosphate dehydrogenase (EC 1.1.5.3, 1.1.99.5), encoded by 1256229_._3_._peg_._1255.
Subsystem: glycerol-3-phosphate to cytochrome bo oxidase electron transfer

- D-Arabinose5-phosphate ⇌ D-Ribulose5-phosphate in the cytosol. D-arabinose-5-phosphate aldose-ketose-isomerase (EC 5.3.1.13), encoded by 1256229_._3_._peg_._2119 or 1256229_._3_._peg_._2120.
Subsystem: superpathway of (Kdo)2-lipid A biosynthesis

- H2O + PPi → 2 Phosphate + H+ in the cytosol. diphosphate phosphohydrolase (EC 3.6.1.1), encoded by 1256229_._3_._peg_._2202 or 1256229_._3_._peg_._1142.
Subsystem: (aminomethyl)phosphonate degradation

- CTP + Ciliatine ⇌ PPi + H+ + CMPciliatine in the cytosol. CTP:ethanolamine-phosphate cytidylyltransferase (EC 2.7.7.14), encoded by 1256229_._3_._peg_._754.
Subsystem: Phosphonate and phosphinate metabolism

- NAD + 2-Deoxy-D-gluconate ⇌ NADH + H+ + 3-Dehydro-2-deoxy-D-gluconate in the cytosol. 2-deoxy-D-gluconate 3-dehydrogenase (EC 1.1.1.125), encoded by 1256229_._3_._peg_._2121.
Subsystem: 2-deoxy-D-glucose 6-phosphate degradation

- H2O + NAD + beta-Alanopine ⇌ NADH + Pyruvate + H+ + beta-Alanine in the cytosol. N-(D-1-carboxyethyl)-beta-alanine:NAD+ oxidoreductase (beta-alanine-forming) (EC 1.5.1.26), encoded by 1256229_._3_._peg_._2055.
Subsystem: pyruvate fermentation to opines

- NAD + CoA + Acetaldehyde ⇌ NADH + Acetyl-CoA + H+ in the cytosol. acetaldehyde:NAD+ oxidoreductase (CoA-acetylating) (EC 1.2.1.10), encoded by 1256229_._3_._peg_._402.
- 2-Oxoglutarate + L-Phenylalanine ⇌ L-Glutamate + Phenylpyruvate in the cytosol. L-Phenylalanine:2-oxoglutarate aminotransferase (EC 2.6.1.1, 2.6.1.5, 2.6.1.57), encoded by (1256229_._3_._peg_._2655 or 1256229_._3_._peg_._817) or (1256229_._3_._peg_._1723 or 1256229_._3_._peg_._1733).
Subsystem: Phenylalanine metabolism

- 2 Acetyl-CoA ⇌ CoA + Acetoacetyl-CoA in the cytosol. Acetyl-CoA:acetyl-CoA C-acetyltransferase (EC 2.3.1.9), encoded by 1256229_._3_._peg_._948 or 1256229_._3_._peg_._948.
- NAD + 1-Alcohol ⇌ NADH + H+ + RCHO in the cytosol. primary_alcohol:NAD+ oxidoreductase (EC 1.1.1.1, 1.1.1.71), encoded by 1256229_._3_._peg_._402 or 1256229_._3_._peg_._687.
Subsystem: Fatty Acid Degradation

- S-Adenosyl-L-methionine + Cycloartenol ⇌ S-Adenosyl-homocysteine + H+ + 24-Methylenecycloartanol in the cytosol. rxn07312 (EC 2.1.1.41), encoded by 1256229_._3_._peg_._2056.
- S-Adenosyl-L-methionine + Zymosterol ⇌ S-Adenosyl-homocysteine + H+ + Fecosterol in the cytosol. S-Adenosyl-L-methionine:zymosterol C-methyltransferase (EC 2.1.1.41), encoded by 1256229_._3_._peg_._2056.
Subsystem: Steroid biosynthesis

- 2 Sucrose ⇌ D-Glucose + 1F-beta-D-Fructosylsucrose in the cytosol. sucrose:sucrose 1'-beta-D-fructosyltransferase (EC 2.4.1.99), encoded by 1256229_._3_._peg_._2097 or 1256229_._3_._peg_._632.
Subsystem: fructan biosynthesis

- Glycerol [cytosol] ⇌ Glycerol [extracellular]. glycerol transport in/out via diffusion reversible, encoded by 1256229_._3_._peg_._1256 or 1256229_._3_._peg_._430.
Subsystem: glycerol degradation I

- ATP + Dephospho-CoA ⇌ Adenine + 2'-(5''-triphosphoribosyl)-3'-dephospho-CoA in the cytosol. ATP:3'-dephospho-CoA 5-triphosphoribosyltransferase (EC 2.4.2.52, 2.7.8.25), encoded by 1256229_._3_._peg_._2569.
Subsystem: citrate lyase activation

- L-Arginine + Glyceraldehyde3-phosphate ⇌ Phosphate + H+ + L-N2-(2-Carboxyethyl)arginine in the cytosol. rxn03762 (EC 2.5.1.66), encoded by 1256229_._3_._peg_._292.
Subsystem: Clavulanic acid biosynthesis

- H2O + Acetyl-CoA + Acetoacetyl-CoA → CoA + H+ + HMG-CoA in the cytosol. acetyl-CoA:acetoacetyl-CoA C-acetyltransferase (thioester-hydrolysing, carboxymethyl-forming) (EC 2.3.3.10, 4.1.3.5), encoded by 1256229_._3_._peg_._950.
Subsystem: Synthesis and degradation of ketone bodies

- 2 GSH + 15(S)-HPETE ⇌ H2O + Oxidized glutathione + 15(S)-HETE in the cytosol. Glutathione: 15-HPETE oxidoreductase (EC 1.11.1.9), encoded by 1256229_._3_._peg_._2547.
- 2 GSH + 5(S)-HPETE ⇌ H2O + Oxidized glutathione + 5-HETE in the cytosol. Glutathione: 5-HPETE oxidoreductase (EC 1.11.1.9), encoded by 1256229_._3_._peg_._2547.
Subsystem: Arachidonic acid metabolism

- CMP + 2 H+ + Plasmenylethanolamine ⇌ CDPethanolamine + 1-Alkenyl-2-acylglycerol in the cytosol. rxn07261 (EC 2.7.8.1), encoded by 1256229_._3_._peg_._2349.
- CDPethanolamine + 1-Alkyl-2-acylglycerol ⇌ CMP + 2 H+ + 1-Alkyl-2-acylglycerophosphoethanolamine in the cytosol. CDPethanolamine:1-alkyl-2-acylglycerol ethanolaminephosphotransferase (EC 2.7.8.1), encoded by 1256229_._3_._peg_._2349.
Subsystem: Ether lipid metabolism

- ATP + Lipoate ⇌ PPi + Lipoyl-AMP in the cytosol. ATP:lipoate adenylyltransferase (EC 2.7.7.63), encoded by 1256229_._3_._peg_._1089.
Subsystem: Lipoic acid metabolism

- UDP-galactose + Undecaprenylphosphate ⇌ UMP + alpha-D-Galactosyl-diphosphoundecaprenol in the cytosol. UDP galactose:undecaprenyl-phosphate galactose phosphotransferase (EC 2.7.8.6), encoded by 1256229_._3_._peg_._1158 or 1256229_._3_._peg_._1869.
Subsystem: succinoglycan biosynthesis

- H+ + Selenophosphate + L-Seryl-tRNA(Sec) ⇌ Phosphate + L-Selenocysteinyl-tRNA(Sec) in the cytosol. selenophosphate:L-seryl-tRNASec selenium transferase (EC 2.9.1.1), encoded by 1256229_._3_._peg_._748 or 1256229_._3_._peg_._920.
Subsystem: Selenocompound metabolism

- 2 H+ + 2 O2- → O2 + H2O2 in the cytosol. Superoxide:superoxide oxidoreductase (EC 1.15.1.1), encoded by 1256229_._3_._peg_._2563.
Subsystem: superoxide radicals degradation

- H2O + NAD + 1-Hydroxy-2-naphthaldehyde ⇌ NADH + 2 H+ + 1-Hydroxy-2-naphthoate in the cytosol. rxn03921 (EC 1.2.1.-), encoded by 1256229_._3_._peg_._214.
- H2O + NAD + o-Formylbenzoic acid ⇌ NADH + 2 H+ + Phthalate in the cytosol. 2-formylbenzoate:NAD+ oxidoreductase (EC 1.2.1.78), encoded by 1256229_._3_._peg_._214.
Subsystem: Polycyclic aromatic hydrocarbon degradation

- 2-Oxo-6-aminocaproate → H2O + H+ + delta1-Piperideine-2-carboxylate in the cytosol. 6-Amino-2-oxohexanoate cyclation, no gene assigned.
- H2O + NADP + Lysopine ⇌ NADPH + Pyruvate + L-Lysine + H+ in the cytosol. N2-(D-1-carboxylethyl)-L-lysine:NADP+ oxidoreductase (L-lysine-forming) (EC 1.5.1.16), encoded by 1256229_._3_._peg_._2094.
Subsystem: Lysine degradation

- S-Adenosyl-L-methionine + Apigenin ⇌ S-Adenosyl-homocysteine + H+ + Acacetin in the cytosol. S-Adenosyl-L-methionine:5,7,4'-trihydroxyflavone 4'-O-methyltransferase (EC 2.1.1.75), encoded by 1256229_._3_._peg_._868.
Subsystem: Flavone and flavonol biosynthesis

- Isopentenyldiphosphate + Farnesyldiphosphate → PPi + H+ + trans,trans,cis-Geranylgeranyl diphosphate in the cytosol. Farnesyl diphosphate:Isopentenyl diphosphate farnesyl cistransferase (EC 2.5.1.-), encoded by 1256229_._3_._peg_._2434.
Subsystem: rubber biosynthesis

- H2O + NADP + Nitrite ⇌ NADPH + H+ + Nitrate in the cytosol. nitrite:NADP+ oxidoreductase (EC 1.7.1.2, 1.7.1.3), encoded by 1256229_._3_._peg_._1924.
Subsystem: Nitrogen metabolism

- DMAPP + Leachianone G ⇌ PPi + H+ + Sophoraflavanone G in the cytosol. dimethylallyl-diphosphate:leachianone-G 2''-dimethylallyltransferase (EC 2.5.1.71), encoded by 1256229_._3_._peg_._786 or 1256229_._3_._peg_._787.
Subsystem: sophoraflavanone G biosynthesis

- Phosphoenolpyruvate + Glycerone ⇌ Pyruvate + Glycerone-phosphate in the cytosol. Phosphoenolpyruvate:glycerone phosphotransferase (EC 2.7.1.121), encoded by 1256229_._3_._peg_._487 or 1256229_._3_._peg_._487 or 1256229_._3_._peg_._488 or 1256229_._3_._peg_._489.
Subsystem: glycerol degradation V

- NAD + 6-Phospho-D-gluconate ⇌ NADH + CO2 + D-Ribulose5-phosphate in the cytosol. rxn11040 (EC 1.1.1.343, 1.1.1.44), encoded by 1256229_._3_._peg_._1449 or 1256229_._3_._peg_._761.
Subsystem: heterolactic fermentation

- ADP [cytosol] + Phosphate [cytosol] + 4 H+ [extracellular] ⇌ H2O [cytosol] + ATP [cytosol] + 3 H+ [cytosol]. F(1)-ATPase (EC 3.6.3.14, 7.1.2.2), encoded by 1256229_._3_._peg_._1791 and 1256229_._3_._peg_._1792 and 1256229_._3_._peg_._1793 and 1256229_._3_._peg_._1794 and 1256229_._3_._peg_._2564.
Subsystem: ATP biosynthesis

- L-Alanine ⇌ D-Alanine in the cytosol. alanine racemase (EC 5.1.1.1), encoded by 1256229_._3_._peg_._282 or 1256229_._3_._peg_._1452.
- ATP + 2 D-Alanine → ADP + Phosphate + H+ + Ala-Ala in the cytosol. D-AlanineD-Alanine ligase (ADP-forming) (EC 6.3.2.4), no gene assigned.
Subsystem: D-Alanine metabolism

- CTP + KDO → PPi + H+ + CMP-KDO in the cytosol. CTP:3-deoxy-D-manno-octulosonate cytidylyltransferase (EC 2.7.7.38), encoded by 1256229_._3_._peg_._2433.
Subsystem: Lipopolysaccharide biosynthesis

- D-Lactate + Ubiquinone-8 → Pyruvate + Ubiquinol-8 in the cytosol. D-lactate dehydrogenase (EC 1.1.-.-, 1.1.2.4, 1.1.5.-), encoded by 1256229_._3_._peg_._176 or 1256229_._3_._peg_._818.
Subsystem: superpathway of methylglyoxal degradation

- H2O + 2'-Hydroxybiphenyl-2-sulfinate ⇌ Sulfite + 2-Biphenylol in the cytosol. 2'-hydroxybiphenyl-2-sulfinate sulfohydrolase (EC 3.13.1.3), encoded by 1256229_._3_._peg_._1258 or 1256229_._3_._peg_._916.
Subsystem: dibenzothiophene desulfurization

- H2O + 3-Ketolactose ⇌ beta-D-Glucose + 3-Keto-beta-D-galactose in the cytosol. 3-Ketolactose galactohydrolase (EC 3.2.1.23), encoded by 1256229_._3_._peg_._1799.
Subsystem: lactose degradation II

- Violaxanthin ⇌ Neoxanthin in the cytosol. violaxanthin-neoxanthin isomerase (epoxide-opening) (EC 5.3.99.9), encoded by 1256229_._3_._peg_._2153 or 1256229_._3_._peg_._840.
- 9'-cis-Neoxanthin ⇌ 9-cis-Violaxanthin in the cytosol. violaxanthin-neoxanthin isomerase (epoxide-opening) (EC 5.3.99.9), encoded by 1256229_._3_._peg_._2153 or 1256229_._3_._peg_._840.
Subsystem: Carotenoid biosynthesis

- (Z)-Phenylacetaldehyde oxime ⇌ H2O + Benzyl cyanide in the cytosol. (Z)-phenylacetaldehyde-oxime hydro-lyase (EC 4.99.1.7), encoded by 1256229_._3_._peg_._282.
Subsystem: Cyanoamino acid metabolism

- Isopentenyldiphosphate + Geranylgeranyl diphosphate → PPi + H+ + pendp in the cytosol. geranylgeranyl-diphosphate:isopentenyl-diphosphate transtransferase (EC 2.5.1.81), encoded by (1256229_._3_._peg_._1659 or 1256229_._3_._peg_._806) or 1256229_._3_._peg_._1658.
Subsystem: ophiobolin F biosynthesis

- NADH + H+ + Chloral hydrate ⇌ H2O + NAD + Trichloroethanol in the cytosol. Trichloroethanol:NAD+ oxidoreductase (EC 1.1.1.1), encoded by 1256229_._3_._peg_._402 or 1256229_._3_._peg_._687.
Subsystem: Metabolism of xenobiotics by cytochrome P450

- CMP-N-acetylneuraminate + GM3 ⇌ CMP + H+ + GD3 in the cytosol. CMP-N-acetylneuraminate:alpha-N-acetylneuraminyl-2,3-beta-D-galactoside alpha-2,8-N-acetylneuraminyltransferase (EC 2.4.99.8), encoded by 1256229_._3_._peg_._2456.
- H2O + GM1 ⇌ Galactose + GM2 in the cytosol. D-Galactosyl-N-acetyl-D-galactosaminyl-(N-acetylneuraminyl)-D- galactosyl-D-glucosylceramide galactohydrolase (EC 3.2.1.23), encoded by 1256229_._3_._peg_._1799.
Subsystem: Glycosphingolipid biosynthesis - ganglio series

- H+ + 4-Carboxymuconolactone → CO2 + 3-oxoadipate-enol-lactone in the cytosol. 4-Carboxymuconolactone carboxy-lyase (EC 4.1.1.44), encoded by 1256229_._3_._peg_._1708 or 1256229_._3_._peg_._1709.
- H2O + NADP + CO2 + Quinol → NADPH + O2 + 2 H+ + 4-Hydroxybenzoate in the cytosol. 4-hydroxybenzoate,NADPH:oxygen oxidoreductase (1-hydroxylating, decarboxylating) (EC 1.14.13.64), no gene assigned.
Subsystem: Benzoate degradation

- ATP + CoA + ocdca → PPi + AMP + H+ + strcoa in the cytosol. acyl-coenzyme A ligase (EC 6.2.1.3), encoded by 1256229_._3_._peg_._1322.
- ATP + CoA + Myristic acid → PPi + AMP + H+ + Myristoyl-CoA in the cytosol. acyl-coenzyme A ligase (EC 6.2.1.3), encoded by 1256229_._3_._peg_._1322.
Subsystem: long-chain fatty acid activation

- Mandelonitrile + Vicianose ⇌ H2O + (R)-Vicianin in the cytosol. rxn02604 (EC 3.2.1.119), encoded by 1256229_._3_._peg_._2135.
Subsystem: vicianin bioactivation

- NADPH + H+ + N2-Acetyl-L-aminoadipyl-delta-phosphate → NADP + Phosphate + N2-Acetyl-L-aminoadipate semialdehyde in the cytosol. rxn04658 (EC 1.2.1.-), encoded by 1256229_._3_._peg_._214.
Subsystem: L-lysine biosynthesis V

- NAD + CoA + 2-Oxoglutarate ⇌ NADH + CO2 + Succinyl-CoA in the cytosol. 2-Oxoglutarate dehydrogenase complex (EC 1.2.1.M9, 1.2.4.2, 1.8.1.4), encoded by 1256229_._3_._peg_._498.
Subsystem: superpathway of cytosolic glycolysis (plants), pyruvate dehydrogenase and TCA cycle

- PRPP + 5-FU ⇌ PPi + 5-Fluorouridine monophosphate in the cytosol. 5-fluorouridine monophosphate:diphosphate phospho-alpha-D-ribosyl-transferase (EC 2.4.2.10), encoded by 1256229_._3_._peg_._982.
- H2O + H+ + 5'-Deoxy-5-fluorocytidine ⇌ NH3 + Doxifluridine in the cytosol. 5'-deoxy-5-fluorocytidine aminohydrolase (EC 3.5.4.5), encoded by 1256229_._3_._peg_._2453.
Subsystem: Drug metabolism - other enzymes

- CO2 + 2-Oxobutyrate ⇌ H+ + Methyloxaloacetate in the cytosol. methyloxaloacetate carboxy-lyase (2-oxobutanoate-forming) (EC 4.1.1.3), encoded by 1256229_._3_._peg_._1110 or 1256229_._3_._peg_._1111.
Subsystem: C5-Branched dibasic acid metabolism

- O2 + 2 p-hydroxyphenylpyruvate ⇌ 2 CO2 + 2 4-Hydroxyphenylacetate in the cytosol. 4-Hydroxyphenylpyruvate:oxygen oxidoreductase (decarboxylating) (EC 1.2.3.13), encoded by 1256229_._3_._peg_._832 or 1256229_._3_._peg_._952.
- NAD + 3,4-Dihydroxyphenylethyleneglycol ⇌ NADH + H+ + 3,4-Dihydroxymandelaldehyde in the cytosol. 3,4-Dihydroxyphenylethyleneglycol:NAD+ oxidoreductase (EC 1.1.1.1), encoded by 1256229_._3_._peg_._402 or 1256229_._3_._peg_._687.
Subsystem: Tyrosine metabolism

- ATP + Sedoheptulose7-phosphate ⇌ ADP + H+ + Sedoheptulose 1,7-bisphosphate in the cytosol. ATP:Sedoheptulose 7-phosphate 1-phosphotransferase (EC 2.7.1.11), encoded by 1256229_._3_._peg_._2079 or 1256229_._3_._peg_._1755.
Subsystem: sedoheptulose bisphosphate bypass

- dTDP-4-amino-4,6-dideoxy-D-glucose ⇌ NH3 + dTDP-3-oxo-4,6-dideoxy-D-glucose in the cytosol. dTDP-4-amino-4,6-dideoxy-D-glucose ammonia-lyase(dTDP-3-oxo-4,6-dideoxy-D-glucose-forming) (EC 4.3.1.-), encoded by 1256229_._3_._peg_._1514.
Subsystem: Polyketide sugar unit biosynthesis

- NADP + D-glucose-6-phosphate ⇌ NADPH + H+ + 6-phospho-D-glucono-1-5-lactone in the cytosol. D-glucose-6-phosphate:NADP+ 1-oxidoreductase (EC 1.1.1.363, 1.1.1.49), encoded by 1256229_._3_._peg_._404.
Subsystem: pentose phosphate pathway (oxidative branch) I

- 3 S-Adenosyl-L-methionine ⇌ 4 H+ + 3 5-Methylthioadenosine + Nicotianamine in the cytosol. S-adenosyl-L-methionine:S-adenosyl-L-methionine 3-amino-3-carboxypropyltransferase (EC 2.5.1.43), encoded by 1256229_._3_._peg_._536.
Subsystem: 2'-deoxymugineic acid phytosiderophore biosynthesis

- D-Arabinonate ⇌ H2O + 2-Dehydro-3-deoxy-D-xylonate in the cytosol. D-Arabinonate hydro-lyase (EC 4.2.1.5), encoded by 1256229_._3_._peg_._484.
Subsystem: superpathway of pentose and pentitol degradation

- 1-4-Dihydroxy-2-naphthoate + Farnesylfarnesylgeraniol → CO2 + PPi + 2-Demethylmenaquinol 8 in the cytosol. 1,4-dihydroxy-2-naphthoate octaprenyltransferase (EC 2.5.1.74), no gene assigned.
- S-Adenosyl-L-methionine + 2-Demethylmenaquinol 8 → S-Adenosyl-homocysteine + H+ + Menaquinol 8 in the cytosol. S-adenosylmethione:2-demthylmenaquinole methyltransferase (menaquinone 8) (EC 2.1.1.163), no gene assigned.
Subsystem: superpathway of chorismate metabolism

- UDP-N-acetyl-D-mannosamine + Undecaprenyl diphospho N-acetyl-glucosamine → UDP + N-Acetyl-beta-D-mannosaminyl-1,4-N-acetyl-D- glucosaminyldiphosphoundecaprenol in the cytosol. UDP-N-acetyl-D-mannosamine:N-acetyl-beta-D-glucosaminyldiphosphoundecaprenol beta-1,4-N-acetylmannosaminyltransferase (EC 2.4.1.187), no gene assigned.
Subsystem: poly(ribitol phosphate) wall teichoic acid biosynthesis I (B. subtilis)

- UDP-N-acetylglucosamine + Undecaprenylphosphate → UMP + Undecaprenyl diphospho N-acetyl-glucosamine in the cytosol. UDP-N-acetyl-D-glucosamine:undecaprenyl-phosphate N-acetyl-D-glucosamine phosphotransferase (EC 2.7.8.33), no gene assigned.
Subsystem: enterobacterial common antigen biosynthesis